A KEGG organism pathway
Organism: Xenorhabdus nematophila ATCC 19061 (Prokaryotes > Bacteria > Enterobacteria > Xenorhabdus) (part 2 of 3)
Projected from a reference pathway through KEGG orthologs, so not all of it need apply to this organism.

## Reaction sequence 13
3. Phenylpyruvate <=> L-Phenylalanine. L-Phenylalanine + 2-Oxoglutarate <=> Phenylpyruvate + L-Glutamate (R00694, EC 2.6.1.1, 2.6.1.57, 2.6.1.9). Catalysed by aspartate aminotransferase: XNC1_2154; aspartate aminotransferase: aspC (XNC1_1585); histidinol-phosphate aminotransferase: XNC1_1308, hisC; aromatic-amino-acid transaminase: tyrB (XNC1_3918).

## Reaction sequence 14
1. L-Serine <=> O-Acetyl-L-serine. L-Serine + Acetyl-CoA <=> O-Acetyl-L-serine + CoA (R00586, EC 2.3.1.30). Catalysed by serine O-acetyltransferase: cysE (XNC1_0140).
2. O-Acetyl-L-serine + Hydrogen sulfide <=> L-Cysteine. O-Acetyl-L-serine + Hydrogen sulfide <=> L-Cysteine + Acetate (R00897, EC 2.5.1.47). Catalysed by cysteine synthase: XNC1_1083, cysK (XNC1_3211).

## Reaction sequence 15 (genes listed for only part of it)
1. D-Glyceraldehyde 3-phosphate + Pyruvate <=> 1-Deoxy-D-xylulose 5-phosphate. Pyruvate + D-Glyceraldehyde 3-phosphate <=> 1-Deoxy-D-xylulose 5-phosphate + CO2 (R05636, EC 2.2.1.7). Catalysed by 1-deoxy-D-xylulose-5-phosphate synthase: dxs (XNC1_1002).
2. 1-Deoxy-D-xylulose 5-phosphate <=> 2-C-Methyl-D-erythritol 4-phosphate. 2-C-Methyl-D-erythritol 4-phosphate + NADP+ <=> 1-Deoxy-D-xylulose 5-phosphate + NADPH + H+ (R05688, EC 1.1.1.267). Catalysed by 1-deoxy-D-xylulose-5-phosphate reductoisomerase: dxr (XNC1_4003).
3. 2-C-Methyl-D-erythritol 4-phosphate <=> 4-(Cytidine 5'-diphospho)-2-C-methyl-D-erythritol. 2-C-Methyl-D-erythritol 4-phosphate + CTP <=> 4-(Cytidine 5'-diphospho)-2-C-methyl-D-erythritol + Diphosphate (R05633, EC 2.7.7.60). Catalysed by 2-C-methyl-D-erythritol 4-phosphate cytidylyltransferase: ispD (XNC1_3852).
4. 4-(Cytidine 5'-diphospho)-2-C-methyl-D-erythritol <=> 2-Phospho-4-(cytidine 5'-diphospho)-2-C-methyl-D-erythritol. 4-(Cytidine 5'-diphospho)-2-C-methyl-D-erythritol + ATP <=> 2-Phospho-4-(cytidine 5'-diphospho)-2-C-methyl-D-erythritol + ADP (R05634, EC 2.7.1.148). Catalysed by 4-diphosphocytidyl-2-C-methyl-D-erythritol kinase: ispE (XNC1_2108).
5. 2-Phospho-4-(cytidine 5'-diphospho)-2-C-methyl-D-erythritol <=> 2-C-Methyl-D-erythritol 2,4-cyclodiphosphate. 2-Phospho-4-(cytidine 5'-diphospho)-2-C-methyl-D-erythritol <=> 2-C-Methyl-D-erythritol 2,4-cyclodiphosphate + CMP (R05637, EC 4.6.1.12). Catalysed by 2-C-methyl-D-erythritol 2,4-cyclodiphosphate synthase: ispF (XNC1_3851).
6. 2-C-Methyl-D-erythritol 2,4-cyclodiphosphate <=> 1-Hydroxy-2-methyl-2-butenyl 4-diphosphate. 2-C-Methyl-D-erythritol 2,4-cyclodiphosphate + 2 Reduced ferredoxin <=> 1-Hydroxy-2-methyl-2-butenyl 4-diphosphate + H2O + 2 Oxidized ferredoxin (R08689, EC 1.17.7.1). Catalysed by (E)-4-hydroxy-3-methylbut-2-enyl-diphosphate synthase: ispG (XNC1_3316). Alternatively: 1-Hydroxy-2-methyl-2-butenyl 4-diphosphate + H2O + Oxidized flavodoxin <=> 2-C-Methyl-D-erythritol 2,4-cyclodiphosphate + Reduced flavodoxin (R10859, EC 1.17.7.3). Catalysed by (E)-4-hydroxy-3-methylbut-2-enyl-diphosphate synthase: ispG.
7. 1-Hydroxy-2-methyl-2-butenyl 4-diphosphate <=> Isopentenyl diphosphate. 1-Hydroxy-2-methyl-2-butenyl 4-diphosphate + 2 Reduced ferredoxin + 2 H+ <=> Isopentenyl diphosphate + 2 Oxidized ferredoxin + H2O (R05884, EC 1.17.7.4). Catalysed by 4-hydroxy-3-methylbut-2-en-1-yl diphosphate reductase: ispH (XNC1_3790).
8. Isopentenyl diphosphate <=> Dimethylallyl diphosphate. Reaction R01123. No gene is listed for this step.

## Reaction sequence 16 (genes listed for only part of it)
1. L-Aspartate <=> 4-Phospho-L-aspartate. Reaction R00480 (lysC, thrA, metL), as in step 1 of reaction sequence 11.
2. 4-Phospho-L-aspartate <=> L-Aspartate 4-semialdehyde. Reaction R02291 (asd), as in step 2 of reaction sequence 11.
3. L-Aspartate 4-semialdehyde <=> (2S,4S)-4-Hydroxy-2,3,4,5-tetrahydrodipicolinate. L-Aspartate 4-semialdehyde + Pyruvate <=> (2S,4S)-4-Hydroxy-2,3,4,5-tetrahydrodipicolinate + H2O (R10147, EC 4.3.3.7). Catalysed by 4-hydroxy-tetrahydrodipicolinate synthase: XNC1_2276, dapA (XNC1_2663).
4. (2S,4S)-4-Hydroxy-2,3,4,5-tetrahydrodipicolinate <=> 2,3,4,5-Tetrahydrodipicolinate. 2,3,4,5-Tetrahydrodipicolinate + NAD+ + H2O <=> (2S,4S)-4-Hydroxy-2,3,4,5-tetrahydrodipicolinate + NADH + H+ (R04198, EC 1.17.1.8). Catalysed by 4-hydroxy-tetrahydrodipicolinate reductase: dapB (XNC1_3794). Alternatively: 2,3,4,5-Tetrahydrodipicolinate + NADP+ + H2O <=> (2S,4S)-4-Hydroxy-2,3,4,5-tetrahydrodipicolinate + NADPH + H+ (R04199, EC 1.17.1.8). Catalysed by 4-hydroxy-tetrahydrodipicolinate reductase: dapB.
5. 2,3,4,5-Tetrahydrodipicolinate <=> LL-2,6-Diaminoheptanedioate. Reaction R07613. No gene is listed for this step.
6. LL-2,6-Diaminoheptanedioate <=> meso-2,6-Diaminoheptanedioate (R02735, EC 5.1.1.7). Catalysed by diaminopimelate epimerase: dapF (XNC1_0409).
7. meso-2,6-Diaminoheptanedioate <=> L-Lysine. meso-2,6-Diaminoheptanedioate <=> L-Lysine + CO2 (R00451, EC 4.1.1.20). Catalysed by diaminopimelate decarboxylase: lysA (XNC1_3042).

## Reaction sequence 17
1. L-Valine <=> 3-Methyl-2-oxobutanoic acid. Reaction R01214 (ilvE), as in step 5 of reaction sequence 2.
2. 3-Methyl-2-oxobutanoic acid <=> 2-Dehydropantoate. 5,10-Methylenetetrahydrofolate + 3-Methyl-2-oxobutanoic acid + H2O <=> Tetrahydrofolate + 2-Dehydropantoate (R01226, EC 2.1.2.11). Catalysed by 3-methyl-2-oxobutanoate hydroxymethyltransferase: panB (XNC1_0900).
3. 2-Dehydropantoate <=> (R)-Pantoate. (R)-Pantoate + NADP+ <=> 2-Dehydropantoate + NADPH + H+ (R02472, EC 1.1.1.169). Catalysed by 2-dehydropantoate 2-reductase: panE (XNC1_0997).
4. New starting compound: L-Aspartate <=> beta-Alanine. L-Aspartate <=> beta-Alanine + CO2 (R00489, EC 4.1.1.15). Catalysed by glutamate decarboxylase: XNC1_2037.
5. (R)-Pantoate + beta-Alanine <=> Pantothenate. ATP + (R)-Pantoate + beta-Alanine <=> AMP + Diphosphate + Pantothenate (R02473, EC 6.3.2.1). Catalysed by pantoate--beta-alanine ligase: panC (XNC1_0901).

## Reaction sequence 18 (genes listed for only part of it)
1. Ammonia <=> L-Glutamine. ATP + L-Glutamate + Ammonia <=> ADP + Orthophosphate + L-Glutamine (R00253, EC 6.3.1.2). Catalysed by glutamine synthetase: glnA (XNC1_4409).
2. L-Glutamine <=> Carbamoyl phosphate. 2 ATP + L-Glutamine + HCO3- + H2O <=> 2 ADP + Orthophosphate + L-Glutamate + Carbamoyl phosphate (R00575, EC 6.3.5.5). Catalysed by carbamoyl-phosphate synthase large subunit: carB (XNC1_3796); carbamoyl-phosphate synthase small subunit: carA (XNC1_3795).
3. Carbamoyl phosphate <=> L-Citrulline. Carbamoyl phosphate + L-Ornithine <=> Orthophosphate + L-Citrulline (R01398, EC 2.1.3.3). Catalysed by ornithine carbamoyltransferase: argI (XNC1_0551).
4. L-Citrulline <=> N-(L-Arginino)succinate. ATP + L-Citrulline + L-Aspartate <=> AMP + Diphosphate + N-(L-Arginino)succinate (R01954, EC 6.3.4.5). Catalysed by argininosuccinate synthase: XNC1_0270.
5. N-(L-Arginino)succinate <=> L-Arginine. N-(L-Arginino)succinate <=> Fumarate + L-Arginine (R01086, EC 4.3.2.1). Catalysed by argininosuccinate lyase: argH (XNC1_0271).
6. L-Arginine <=> CO2 + Ammonia. Reaction R13308. No gene is listed for this step.

## Reaction sequence 19 (genes listed for only part of it)
1. Dimethylallyl diphosphate + Isopentenyl diphosphate <=> Geranyl diphosphate. Dimethylallyl diphosphate + Isopentenyl diphosphate <=> Diphosphate + Geranyl diphosphate (R01658, EC 2.5.1.1). Catalysed by farnesyl diphosphate synthase: ispA (XNC1_1001).
2. Geranyl diphosphate + Isopentenyl diphosphate <=> trans,trans-Farnesyl diphosphate. Geranyl diphosphate + Isopentenyl diphosphate <=> Diphosphate + trans,trans-Farnesyl diphosphate (R02003, EC 2.5.1.10). Catalysed by farnesyl diphosphate synthase: ispA.
3. trans,trans-Farnesyl diphosphate + Isopentenyl diphosphate <=> Geranylgeranyl diphosphate. Reaction R02061. No gene is listed for this step.

## Reaction sequence 20 (genes listed for only part of it)
1. D-Glucose 1-phosphate <=> dTDP-glucose. dTTP + D-Glucose 1-phosphate <=> Diphosphate + dTDP-glucose (R02328, EC 2.7.7.24). Catalysed by glucose-1-phosphate thymidylyltransferase: rffH (XNC1_0389).
2. dTDP-glucose <=> dTDP-4-oxo-6-deoxy-D-glucose. dTDP-glucose <=> dTDP-4-oxo-6-deoxy-D-glucose + H2O (R06513, EC 4.2.1.46). Catalysed by dTDP-glucose 4,6-dehydratase: rffG (XNC1_0388).
3. dTDP-4-oxo-6-deoxy-D-glucose <=> dTDP-4-dehydro-beta-L-rhamnose. Reaction R06514. No gene is listed for this step.
4. dTDP-4-dehydro-beta-L-rhamnose <=> dTDP-L-rhamnose. Reaction R02777. No gene is listed for this step.

## Further reactions
OPC8-CoA <=> trans-2-Enoyl-OPC8-CoA. OPC8-CoA + FAD <=> trans-2-Enoyl-OPC8-CoA + FADH2 (R07888, EC 1.3.3.6). Catalysed by acyl-CoA oxidase: XNC1_0653.
3-Oxo-OPC8-CoA <=> OPC6-CoA. OPC6-CoA + Acetyl-CoA <=> CoA + 3-Oxo-OPC8-CoA (R07891, EC 2.3.1.16). Catalysed by acetyl-CoA acyltransferase: fadI (XNC1_3195), fadA (XNC1_3876).
OPC6-CoA <=> trans-2-Enoyl-OPC6-CoA. OPC6-CoA + FAD <=> trans-2-Enoyl-OPC6-CoA + FADH2 (R07892, EC 1.3.3.6). Catalysed by acyl-CoA oxidase: XNC1_0653.
3-Oxo-OPC6-CoA <=> OPC4-CoA. OPC4-CoA + Acetyl-CoA <=> CoA + 3-Oxo-OPC6-CoA (R07895, EC 2.3.1.16). Catalysed by acetyl-CoA acyltransferase: fadI, fadA.
OPC4-CoA <=> trans-2-Enoyl-OPC4-CoA. OPC4-CoA + FAD <=> trans-2-Enoyl-OPC4-CoA + FADH2 (R07896, EC 1.3.3.6). Catalysed by acyl-CoA oxidase: XNC1_0653.
3-Oxo-OPC4-CoA <=> (+)-7-Isojasmonic acid CoA. (+)-7-Isojasmonic acid CoA + Acetyl-CoA <=> CoA + 3-Oxo-OPC4-CoA (R07899, EC 2.3.1.16). Catalysed by acetyl-CoA acyltransferase: fadI, fadA.
Acetyl-CoA <=> Acetoacetyl-CoA. 2 Acetyl-CoA <=> CoA + Acetoacetyl-CoA (R00238, EC 2.3.1.16). Catalysed by acetyl-CoA acyltransferase: fadI, fadA.
trans-Anhydromevalonate 5-phosphate <=> Isopentenyl phosphate. trans-Anhydromevalonate 5-phosphate <=> Isopentenyl phosphate + CO2 (R12895, EC 4.1.1.126). Catalysed by flavin prenyltransferase: ubiX.
2-Phosphoglycolate <=> Glycolate. 2-Phosphoglycolate + H2O <=> Glycolate + Orthophosphate (R01334, EC 3.1.3.18). Catalysed by phosphoglycolate phosphatase: gph (XNC1_0057), XNC1_0241.
Glycine <=> L-Serine. 5,10-Methylenetetrahydrofolate + Glycine + H2O <=> Tetrahydrofolate + L-Serine (R00945, EC 2.1.2.1). Catalysed by glycine hydroxymethyltransferase: glyA (XNC1_3292), glyA (XNC1_4237).
Hydroxypyruvate <=> D-Glycerate. D-Glycerate + NAD+ <=> Hydroxypyruvate + NADH + H+ (R01388, EC 1.1.1.81). Catalysed by glyoxylate/hydroxypyruvate reductase: ghrA (XNC1_2134).
Hydroxypyruvate <=> D-Glycerate. D-Glycerate + NADP+ <=> Hydroxypyruvate + NADPH + H+ (R01392, EC 1.1.1.79, 1.1.1.81). Catalysed by glyoxylate/hydroxypyruvate reductase: ghrA.
Glycine <=> Ammonia. Glycine + Tetrahydrofolate + NAD+ <=> 5,10-Methylenetetrahydrofolate + Ammonia + CO2 + NADH + H+ (R01221, EC 1.4.1.27). Catalysed by glycine cleavage system P protein (glycine dehydrogenase): gcvP (XNC1_1110); dihydrolipoyl dehydrogenase: lpd (XNC1_1082); glycine cleavage system T protein (aminomethyltransferase): gcvT (XNC1_1108); glycine cleavage system H protein: gcvH (XNC1_1109).
3,4-Dihydroxy-L-phenylalanine <=> 4,5-seco-Dopa. 3,4-Dihydroxy-L-phenylalanine + Oxygen <=> 4,5-seco-Dopa (R08836, EC 1.13.11.-). Catalysed by 4,5-DOPA dioxygenase extradiol: ygiD (XNC1_4080).
D-Fructose 6-phosphate <=> D-Mannose 6-phosphate. D-Mannose 6-phosphate <=> D-Fructose 6-phosphate (R00772, EC 5.3.1.8). Catalysed by mannose-6-phosphate isomerase: manA (XNC1_2315).
Anthraniloyl-CoA <=> 2-Methylquinolin-4-ol. Anthraniloyl-CoA + 2 Malonyl-CoA <=> 2-Methylquinolin-4-ol + 3 CO2 + 3 CoA (R12049, EC 2.3.1.-). Catalysed by acyl carrier protein: acpP (XNC1_2734).
Indoleglycerol phosphate <=> Indole. Indoleglycerol phosphate <=> Indole + D-Glyceraldehyde 3-phosphate (R02340, EC 4.2.1.20). Catalysed by tryptophan synthase alpha chain: trpA; tryptophan synthase beta chain: trpB.
L-Methionine <=> S-Adenosyl-L-methionine. Orthophosphate + Diphosphate + S-Adenosyl-L-methionine <=> ATP + L-Methionine + H2O (R00177, EC 2.5.1.6). Catalysed by S-adenosylmethionine synthetase: metK (XNC1_1024).
L-4-Hydroxyphenylglycine + L-Arginine + L-Serine <=> Nocardicin G. 5 ATP + 3 L-4-Hydroxyphenylglycine + L-Arginine + L-Serine + H2O <=> 5 AMP + 5 Diphosphate + Nocardicin G + L-4-Hydroxyphenylglycyl-L-arginine (R10880). Catalysed by MbtH protein: XNC1_0647.
Prephenate <=> L-Arogenate. Oxaloacetate + L-Arogenate <=> L-Aspartate + Prephenate (R01731, EC 2.6.1.57). Catalysed by aromatic-amino-acid transaminase: tyrB.
L-Arogenate <=> L-Phenylalanine. L-Arogenate <=> L-Phenylalanine + H2O + CO2 (R00691, EC 4.2.1.51). Catalysed by chorismate mutase / prephenate dehydratase: pheA.
L-Lysine <=> Cadaverine. L-Lysine <=> Cadaverine + CO2 (R00462, EC 4.1.1.18). Catalysed by lysine decarboxylase: XNC1_1305.
Cadaverine => N-Hydroxycadaverine. Cadaverine + FADH2 + Oxygen <=> N-Hydroxycadaverine + FAD + H2O (R13598, EC 1.14.13.-). Catalysed by putrescine/cadaverine/1,3-diaminopropane N-hydroxylase: XNC1_1306.
L-Glutamate + L-Cysteine => gamma-L-Glutamyl-L-cysteine. ATP + L-Glutamate + L-Cysteine <=> ADP + Orthophosphate + gamma-L-Glutamyl-L-cysteine (R00894, EC 6.3.2.2). Catalysed by glutamate---cysteine ligase: gshA (XNC1_1264).
trans,trans-Farnesyl diphosphate <=> di-trans,poly-cis-Undecaprenyl diphosphate. trans,trans-Farnesyl diphosphate + 8 Isopentenyl diphosphate <=> di-trans,poly-cis-Undecaprenyl diphosphate + 8 Diphosphate (R06447, EC 2.5.1.31). Catalysed by undecaprenyl diphosphate synthase: ispU (XNC1_4001).
trans,trans-Farnesyl diphosphate <=> all-trans-Octaprenyl diphosphate. trans,trans-Farnesyl diphosphate + 5 Isopentenyl diphosphate <=> all-trans-Octaprenyl diphosphate + 5 Diphosphate (R09248, EC 2.5.1.90). Catalysed by octaprenyl-diphosphate synthase: ispB (XNC1_0489).
Acyl-carrier protein + Malonyl-CoA <=> Malonyl-[acyl-carrier protein]. Malonyl-CoA + Acyl-carrier protein <=> CoA + Malonyl-[acyl-carrier protein] (R01626, EC 2.3.1.39). Catalysed by [acyl-carrier-protein] S-malonyltransferase: fabD (XNC1_2736).
Acetyl-CoA <=> Malonyl-CoA. ATP + Acetyl-CoA + HCO3- <=> ADP + Orthophosphate + Malonyl-CoA (R00742, EC 6.4.1.2). Catalysed by acetyl-CoA carboxylase, biotin carboxylase subunit: accC (XNC1_0795); acetyl-CoA carboxylase carboxyl transferase subunit alpha: accA (XNC1_3990); acetyl-CoA carboxylase carboxyl transferase subunit beta: accD (XNC1_3164); acetyl-CoA carboxylase biotin carboxyl carrier protein: accB (XNC1_0794); acetyl-CoA/propionyl-CoA/long-chain acyl-CoA carboxylase, biotin carboxylase, biotin carboxyl carrier protein: accA (XNC1_0633).
Acetaldehyde <=> Acetate. Acetaldehyde + NAD+ + H2O <=> Acetate + NADH + H+ (R00710, EC 1.2.1.3). Catalysed by aldehyde dehydrogenase (NAD+): aldB (XNC1_0875).
Acetate <=> Acetyl-CoA. ATP + Acetate + CoA <=> AMP + Diphosphate + Acetyl-CoA (R00235, EC 6.2.1.1). Catalysed by acetyl-CoA synthetase: acs (XNC1_0052).
Propanoyl-CoA + Acetyl-CoA <=> 2-Methylacetoacetyl-CoA. Propanoyl-CoA + Acetyl-CoA <=> CoA + 2-Methylacetoacetyl-CoA (R00927, EC 2.3.1.16). Catalysed by acetyl-CoA acyltransferase: fadI, fadA.
Malonyl-CoA <=> Dodecanoyl-[acyl-carrier protein]. Malonyl-CoA + Acetyl-CoA <=> Dodecanoyl-[acyl-carrier protein] (R11671). Catalysed by 3-oxoacyl-[acyl-carrier protein] reductase: fabG (XNC1_1173), fabG (XNC1_2735), XNC1_3583; enoyl-[acyl-carrier protein] reductase I: fabI (XNC1_2629); [acyl-carrier-protein] S-malonyltransferase: fabD.
L-Aspartate <=> Oxaloacetate. L-Aspartate + 2-Oxoglutarate <=> Oxaloacetate + L-Glutamate (R00355, EC 2.6.1.1). Catalysed by aspartate aminotransferase: XNC1_2154; aspartate aminotransferase: aspC.
Oxaloacetate <=> Phosphoenolpyruvate. ATP + Oxaloacetate <=> ADP + Phosphoenolpyruvate + CO2 (R00341, EC 4.1.1.49). Catalysed by phosphoenolpyruvate carboxykinase (ATP): pck (XNC1_4596).
Pyruvate <=> Phosphoenolpyruvate. ATP + Pyruvate + H2O <=> AMP + Phosphoenolpyruvate + Orthophosphate (R00199, EC 2.7.9.2). Catalysed by pyruvate, water dikinase: pps (XNC1_1861).
Pyruvate <=> Phosphoenolpyruvate. ATP + Pyruvate <=> ADP + Phosphoenolpyruvate (R00200, EC 2.7.1.40). Catalysed by pyruvate kinase: pykF (XNC1_1869), pykA (XNC1_2171).
Pyruvate <=> Acetyl-CoA. Pyruvate + CoA + NAD+ <=> Acetyl-CoA + CO2 + NADH + H+ (R00209, EC 1.2.1.104). Catalysed by pyruvate dehydrogenase E1 component: aceE (XNC1_1080); dihydrolipoyl dehydrogenase: lpd; pyruvate dehydrogenase E2 component (dihydrolipoyllysine-residue acetyltransferase): aceF (XNC1_1081).
4-Coumarate <=> 4-Hydroxystyrene. 4-Coumarate <=> 4-Hydroxystyrene + CO2 (R02952, EC 4.1.1.102). Catalysed by flavin prenyltransferase: ubiX.
L-Tyrosine <=> 3-(4-Hydroxyphenyl)pyruvate. L-Tyrosine + 2-Oxoglutarate <=> 3-(4-Hydroxyphenyl)pyruvate + L-Glutamate (R00734, EC 2.6.1.1, 2.6.1.57, 2.6.1.9). Catalysed by aspartate aminotransferase: XNC1_2154; aspartate aminotransferase: aspC; histidinol-phosphate aminotransferase: XNC1_1308, hisC; aromatic-amino-acid transaminase: tyrB.
Dimethylallyl diphosphate <=> tRNA containing 6-isopentenyladenosine. Dimethylallyl diphosphate + tRNA adenine <=> Diphosphate + tRNA containing 6-isopentenyladenosine (R01122, EC 2.5.1.75). Catalysed by tRNA dimethylallyltransferase: miaA (XNC1_0454).
Dimethylallyl diphosphate <=> 1-Hydroxy-2-methyl-2-butenyl 4-diphosphate. Dimethylallyl diphosphate + 2 Oxidized ferredoxin + H2O <=> 1-Hydroxy-2-methyl-2-butenyl 4-diphosphate + 2 Reduced ferredoxin + 2 H+ (R08210, EC 1.17.7.4). Catalysed by 4-hydroxy-3-methylbut-2-en-1-yl diphosphate reductase: ispH.
Menaquinone <=> Menaquinol. Menaquinone + H+ + NADH <=> Menaquinol + NAD+ (R02964, EC 1.6.5.2). Catalysed by NAD(P)H dehydrogenase (quinone): XNC1_0071.
2,3-Dihydroxybenzoate <=> Enterochelin. 6 ATP + 3 2,3-Dihydroxybenzoate + 3 L-Serine <=> Enterochelin + 6 AMP + 6 Diphosphate (R07644, EC 6.3.2.14). Catalysed by enterobactin synthetase component D / holo-[acyl-carrier protein] synthase: XNC1_1028.
Phylloquinol <=> Phylloquinone. Phylloquinone + NADH + H+ <=> Phylloquinol + NAD+ (R03816, EC 1.6.5.2). Catalysed by NAD(P)H dehydrogenase (quinone): XNC1_0071.
L-Valine <=> 3-Methyl-2-oxobutanoic acid. L-Valine + Pyruvate <=> 3-Methyl-2-oxobutanoic acid + L-Alanine (R01215, EC 2.6.1.66). Catalysed by valine--pyruvate aminotransferase: avtA (XNC1_4500); alanine-synthesizing transaminase: yfbQ (XNC1_2807).
2-Oxoglutarate <=> Succinyl-CoA. 2-Oxoglutarate + CoA + NAD+ <=> Succinyl-CoA + CO2 + NADH + H+ (R08549, EC 1.2.1.105). Catalysed by 2-oxoglutarate dehydrogenase E1 component: sucA (XNC1_1409); dihydrolipoyl dehydrogenase: lpd; 2-oxoglutarate dehydrogenase E2 component (dihydrolipoamide succinyltransferase): sucB (XNC1_1410).
L-Glutamate <=> 2-Oxoglutarate. 2 L-Glutamate + NADP+ <=> L-Glutamine + 2-Oxoglutarate + NADPH + H+ (R00114, EC 1.4.1.13). Catalysed by glutamate synthase (NADPH) large chain: gltB (XNC1_4168); glutamate synthase (NADPH) small chain: gltD (XNC1_4169).
L-Glutamate <=> L-Glutamyl 5-phosphate. ATP + L-Glutamate <=> ADP + L-Glutamyl 5-phosphate (R00239, EC 2.7.2.11). Catalysed by glutamate 5-kinase: proB (XNC1_1255).
L-Glutamate <=> N-Acetyl-L-glutamate. Acetyl-CoA + L-Glutamate <=> CoA + N-Acetyl-L-glutamate (R00259, EC 2.3.1.1). Catalysed by amino-acid N-acetyltransferase: argA (XNC1_4034).
N-Acetyl-L-glutamate <=> N-Acetyl-L-glutamate 5-phosphate. ATP + N-Acetyl-L-glutamate <=> ADP + N-Acetyl-L-glutamate 5-phosphate (R02649, EC 2.7.2.8). Catalysed by acetylglutamate kinase: argB (XNC1_0269).
L-Glutamate + L-Aspartate 4-semialdehyde <=> 2-Oxoglutarate + L-2,4-Diaminobutanoate (R06977, EC 2.6.1.76). Catalysed by diaminobutyrate-2-oxoglutarate transaminase: XNC1_2470.
Links L-2,4-Diaminobutanoate and 1,3-Diaminopropane. L-2,4-Diaminobutanoate <=> 1,3-Diaminopropane + CO2 (R07650, EC 4.1.1.86). Catalysed by L-2,4-diaminobutyrate decarboxylase: XNC1_1305.
Uroporphyrinogen I <=> Coproporphyrinogen I. Uroporphyrinogen I <=> Coproporphyrinogen I + 4 CO2 (R04972, EC 4.1.1.37). Catalysed by uroporphyrinogen decarboxylase: hemE.
Heme <=> Heme O. Heme + H2O + trans,trans-Farnesyl diphosphate <=> Heme O + Diphosphate (R07411, EC 2.5.1.141). Catalysed by heme o synthase: cyoE (XNC1_0994).
3-Phospho-D-glycerate <=> 3-Phospho-D-glyceroyl phosphate. ATP + 3-Phospho-D-glycerate <=> ADP + 3-Phospho-D-glyceroyl phosphate (R01512, EC 2.7.2.3). Catalysed by phosphoglycerate kinase: pgk (XNC1_3026).
3-Phospho-D-glycerate <=> 3-Phosphonooxypyruvate. 3-Phospho-D-glycerate + NAD+ <=> 3-Phosphonooxypyruvate + NADH + H+ (R01513, EC 1.1.1.95). Catalysed by D-3-phosphoglycerate dehydrogenase / 2-oxoglutarate reductase: serA (XNC1_1100).
L-Serine <=> Pyruvate. L-Serine <=> Pyruvate + Ammonia (R00220, EC 4.3.1.17, 4.3.1.19). Catalysed by L-serine dehydratase: sdaA (XNC1_1930); threonine dehydratase: ilvA (XNC1_0372).
L-Serine <=> O-Phospho-L-serine. O-Phospho-L-serine + H2O <=> L-Serine + Orthophosphate (R00582, EC 3.1.3.3). Catalysed by phosphoserine phosphatase: serB (XNC1_3757).
O-Phospho-L-serine <=> 3-Phosphonooxypyruvate. O-Phospho-L-serine + 2-Oxoglutarate <=> 3-Phosphonooxypyruvate + L-Glutamate (R04173, EC 2.6.1.52). Catalysed by phosphoserine aminotransferase: serC (XNC1_1562).
L-Cystathionine <=> L-Cysteine. L-Cystathionine + H2O <=> L-Cysteine + Ammonia + 2-Oxobutanoate (R01001, EC 4.4.1.1). Catalysed by cystathionine gamma-lyase: metB (XNC1_1035).
L-Cystathionine <=> L-Homocysteine. L-Cystathionine + H2O <=> L-Homocysteine + Ammonia + Pyruvate (R01286, EC 4.4.1.13). Catalysed by cysteine-S-conjugate beta-lyase: metC (XNC1_3762).
2-(2'-Methylthio)ethylmalic acid <=> 3-(2'-Methylthio)ethylmalic acid (R08620, EC 4.2.1.170). Catalysed by 3-isopropylmalate/(R)-2-methylmalate dehydratase large subunit: leuC.
2-Oxo-5-methylthiopentanoic acid <=> Homomethionine. 2-Oxo-5-methylthiopentanoic acid + L-Amino acid <=> Homomethionine + 2-Oxo acid (R08622, EC 2.6.1.-). Catalysed by branched-chain amino acid aminotransferase: ilvE.
L-Homocysteine <=> L-Methionine. 5-Methyltetrahydropteroyltri-L-glutamate + L-Homocysteine <=> Tetrahydropteroyltri-L-glutamate + L-Methionine (R04405, EC 2.1.1.14). Catalysed by 5-methyltetrahydropteroyltriglutamate--homocysteine methyltransferase: metE (XNC1_3892).
D-Glycerate <=> 2-Phospho-D-glycerate. D-Glycerate + ATP <=> 2-Phospho-D-glycerate + ADP (R08572, EC 2.7.1.165). Catalysed by glycerate 2-kinase: garK (XNC1_0667).
2-Phospho-D-glycerate <=> Phosphoenolpyruvate. 2-Phospho-D-glycerate <=> Phosphoenolpyruvate + H2O (R00658, EC 4.2.1.11). Catalysed by enolase 1/2/3: eno (XNC1_0878).
2-Phospho-D-glycerate <=> 3-Phospho-D-glycerate (R01518, EC 5.4.2.11). Catalysed by 2,3-bisphosphoglycerate-dependent phosphoglycerate mutase: gpmA (XNC1_1425); 2,3-bisphosphoglycerate-dependent phosphoglycerate mutase: ytjC (XNC1_0687).
Ammonia <=> L-Glutamine. L-Glutamine + H2O <=> L-Glutamate + Ammonia (R00256, EC 3.5.1.2, 6.3.5.5). Catalysed by glutaminase: yneH (XNC1_3122); carbamoyl-phosphate synthase large subunit: carB; carbamoyl-phosphate synthase small subunit: carA.
L-Proline <=> (S)-1-Pyrroline-5-carboxylate. L-Proline + NAD+ <=> (S)-1-Pyrroline-5-carboxylate + NADH + H+ (R01248, EC 1.5.1.2). Catalysed by pyrroline-5-carboxylate reductase: proC (XNC1_3110).
L-Proline <=> (S)-1-Pyrroline-5-carboxylate. L-Proline + NADP+ <=> (S)-1-Pyrroline-5-carboxylate + NADPH + H+ (R01251, EC 1.5.1.2). Catalysed by pyrroline-5-carboxylate reductase: proC.
L-Proline <=> (S)-1-Pyrroline-5-carboxylate. L-Proline + Quinone <=> (S)-1-Pyrroline-5-carboxylate + Hydroquinone (R01253, EC 1.5.5.2). Catalysed by RHH-type transcriptional regulator, proline utilization regulon repressor / proline dehydrogenase / delta 1-pyrroline-5-carboxylate dehydrogenase: putA (XNC1_1673).
ATP + Glycerol <=> ADP + sn-Glycerol 3-phosphate (R00847, EC 2.7.1.30). Catalysed by glycerol kinase: glpK (XNC1_0213).
Links Glycerol and Glycerone. Glycerol + NAD+ <=> Glycerone + NADH + H+ (R01034, EC 1.1.1.6). Catalysed by glycerol dehydrogenase: gldA (XNC1_0651).
Links D-Glyceraldehyde and D-Glycerate. D-Glyceraldehyde + NAD+ + H2O <=> D-Glycerate + NADH + H+ (R01752, EC 1.2.1.3). Catalysed by aldehyde dehydrogenase (NAD+): aldB.
CDP-diacylglycerol <=> Phosphatidylserine. CDP-diacylglycerol + L-Serine <=> CMP + Phosphatidylserine (R01800, EC 2.7.8.8). Catalysed by CDP-diacylglycerol---serine O-phosphatidyltransferase: pssA (XNC1_1293).

Name of this pathway: Biosynthesis of secondary metabolites - Xenorhabdus nematophila ATCC 19061
KEGG pathway xne01110
